Pathway: Nitrogen cycle - Pseudoalteromonas sp. KAN5
KEGG pathway pska01310
Organism: Pseudoalteromonas sp. KAN5 (Prokaryotes > Bacteria > other Gammaproteobacteria > Pseudoalteromonas)
Genes are placed on KEGG's reference pathway by orthology. The organism may not use every step.
Only part of this genome's gene assignments is listed here.
Class: Pathway map

[Reactions]
- Nitrite => Ammonia. Ammonia + 3 NAD+ + 2 H2O <=> Nitrite + 3 NADH + 3 H+ (R00787, EC 1.7.1.15). Catalysed by nitrite reductase (NADH) large subunit: KAN5_08640, nirB (KAN5_14750); nitrite reductase (NADH) small subunit: nirD-2 (KAN5_14760).
